Path2Models BMID000000142321: Linoleic acid metabolism
Organism: Enterobacteriaceae bacterium (strain FGI 57)
1 reaction and 1 gene.
The model assigns no subsystems; reactions are grouped by the KEGG pathway of their KEGG reaction, so a group may be only a fragment of its pathway. Arrows are two-way because the pipeline did not curate directions.

- linoleate + 1-acylglycerophosphocholine ⇌ a 1,2-diacyl-sn-glycero-3-phosphocholine + H2O in the intracellular. Phosphatidylcholine 2-acylhydrolase (EC 3.1.1.4), encoded by D782_4333. KEGG R07064.